filtered-Reactions.tbl (DriesClose/Validation-PaRMMoSaHN): pyrimidine deoxyribonucleosides degradation
Organism: an organism or community that the file does not name
6 reactions and 2 genes.

reaction | equation | compartment | EC | gene rule | PMID
rxn01146_c0: thymidine:phosphate deoxy-alpha-D-ribosyltransferase | Phosphate + Thymidine ⇌ Thymine + deoxyribose-1-phosphate | cytosol | 2.4.2.2, 2.4.2.4 | NOEMGP_05580 | -
rxn01446_c0: Deoxyguanosine:orthophosphate ribosyltransferase | Phosphate + Deoxyguanosine ⇌ Guanine + deoxyribose-1-phosphate | cytosol | 2.4.2.2, 2.4.2.4 | NOEMGP_01400 or NOEMGP_05580 | -
rxn01799_c0: deoxyuridine:orthophosphate 2-deoxy-D-ribosyltransferase | Phosphate + Deoxyuridine ⇌ Uracil + deoxyribose-1-phosphate | cytosol | 2.4.2.2, 2.4.2.4 | NOEMGP_01400 or NOEMGP_05580 | -
rxn01985_c0: Deoxyinosine:orthophosphate ribosyltransferase | Phosphate + Deoxyinosine ⇌ HYXN + deoxyribose-1-phosphate | cytosol | 2.4.2.2, 2.4.2.4 | NOEMGP_01400 or NOEMGP_05580 | -
rxn11758_c0: 5-fluorodeoxyuridine:phosphate deoxy-alpha-D-ribosyltransferase | deoxyribose-1-phosphate + 5-FU ⇌ Phosphate + Floxuridine | cytosol | 2.4.2.2, 2.4.2.4 | NOEMGP_05580 | -
rxn11750_c0: 5'-deoxy-5-fluorouridine:phosphate deoxy-alpha-D-ribosyltransferase | Phosphate + Doxifluridine ⇌ 5-FU + 5-Deoxyribose-1-phosphate | cytosol | 2.4.2.2, 2.4.2.4 | NOEMGP_05580 | -

Genes: NOEMGP_05580, NOEMGP_01400